One subsystem of 1114 (emmaatlls/git_repository_emma), a genome-scale metabolic model of an organism or community that the file does not name: 3 reactions and 6 genes.
The model file names no subsystems; reactions are grouped by the subsystem or pathway that their identifiers have in BiGG, VMH, KEGG or MetaCyc, so a group may be only a fragment of its pathway.

1. Potassium transport out via proton antiport
   H+ [extracellular space] + Potassium [cytosol] → H+ [cytosol] + Potassium [extracellular space]
   Genes: OCMEHE_01808 or OCMEHE_01809
   Rhea 29467, 29468; MetaNetX MNXR100939

2. Nitrite transport, extracellular
   Nitrite [cytosol] ⇌ Nitrite [extracellular space]
   Genes: OCMEHE_01194 or OCMEHE_02001
   Rhea 28983, 28984; MetaNetX MNXR101912

3. Cation Diffusion Facilitator (Cdf) Tcdb:2.A.4.2.3
   Zinc [extracellular space] → Zinc [cytosol]
   Genes: OCMEHE_00144 or OCMEHE_00720

Subsystem: Channel-type facilitator